Cysteine and methionine metabolism in Bacteroides ovatus
Subsystem of KBase model GCF_001314995.1, a genome-scale metabolic model of Bacteroides ovatus. It holds 13 reactions and 15 genes.
The model file names no subsystems; reactions are grouped by the subsystem or pathway that their identifiers have in BiGG, VMH, KEGG or MetaCyc, so a group may be only a fragment of its pathway.

1. acetyl-CoA:L-serine O-acetyltransferase (rxn00423_c0), EC 2.3.1.30
   Acetyl-CoA + L-Serine => CoA + O-Acetyl-L-serine  (cytosol)
   Genes: Bovatus_RS16280

2. O3-acetyl-L-serine:hydrogen-sulfide 2-amino-2-carboxyethyltransferase (rxn00649_c0), EC 2.5.1.47, 2.5.1.65
   H2S + O-Acetyl-L-serine => Acetate + L-Cysteine  (cytosol)
   Genes: cysK [Bovatus_RS15395] and cysK [Bovatus_RS09310]

3. L-Cysteine hydrogen-sulfide-lyase (deaminating; pyruvate-forming) (rxn00566_c0), EC 4.1.99.1, 4.4.1.1, 4.4.1.28
   H2O + L-Cysteine => NH3 + Pyruvate + H+ + H2S  (cytosol)
   Genes: Bovatus_RS07000 and Bovatus_RS21495

4. O4-succinyl-L-homoserine:hydrogen sulfide S-(3-amino-3-carboxypropyl)transferase (rxn05957_c0), EC 2.5.1.-, 2.5.1.48
   H2S + O-Succinyl-L-homoserine => Succinate + Homocysteine  (cytosol)
   Genes: Bovatus_RS11545 and Bovatus_RS09470 and Bovatus_RS24125

5. 5-Methyltetrahydrofolate:L-homocysteine S-methyltransferase (rxn00693_c0), EC 2.1.1.13
   Homocysteine + 5-Methyltetrahydrofolate <=> L-Methionine + Tetrahydrofolate  (cytosol)
   Genes: (metH [Bovatus_RS00350] and Bovatus_RS00625) or Bovatus_RS00980

6. ATP:L-methionine S-adenosyltransferase (rxn00126_c0), EC 2.5.1.6
   H2O + ATP + L-Methionine => Phosphate + PPi + S-Adenosyl-L-methionine + H+  (cytosol)
   Genes: metK [Bovatus_RS16045]

7. L-methionine:oxidized-thioredoxin S-oxidoreductase (rxn06077_c0), EC 1.8.4.13, 1.8.4.14
   H2O + L-Methionine + trdox <=> L-Methionine S-oxide + trdrd  (cytosol)
   Genes: msrB [Bovatus_RS12880]

8. O-acetyl-L-homoserine acetate-lyase (L-homocysteine forming) (rxn06078_c0)
   H2S2O3 + O-Acetyl-L-homoserine + trdrd => Acetate + H+ + Sulfite + Homocysteine + trdox  (cytosol)
   Genes: Bovatus_RS11545 and Bovatus_RS09470 and Bovatus_RS24125

9. S-Adenosyl-L-homocysteine hydrolase (rxn00141_c0), EC 3.3.1.1
   H2O + S-Adenosyl-homocysteine <=> Homocysteine + Adenosine  (cytosol)
   Genes: ahcY [Bovatus_RS13910]

10. O-acetyl-L-homoserine:hydrogen sulfide S-(3-amino-3-carboxypropyl)transferase (rxn00952_c0), EC 2.5.1.49, 4.2.99.10
   H2S + O-Acetyl-L-homoserine => Acetate + Homocysteine  (cytosol)
   Genes: Bovatus_RS11545 and Bovatus_RS09470 and Bovatus_RS24125

11. Methylthioadenosine methylthioribohydrolase (rxn01021_c0), EC 3.2.2.16, 3.2.2.9
   H2O + 5-Methylthioadenosine <=> Adenine + 5-Methylthio-D-ribose  (cytosol)
   Genes: Bovatus_RS22875

12. S-Adenosyl-L-homocysteine homocysteinylribohydrolase (rxn00143_c0), EC 3.2.2.9
   H2O + S-Adenosyl-homocysteine <=> Adenine + S-Ribosylhomocysteine  (cytosol)
   Genes: Bovatus_RS22875

13. Succinyl-CoA:L-homoserine O-succinyltransferase (rxn01304_c0), EC 2.3.1.46
   Succinyl-CoA + L-Homoserine => CoA + O-Succinyl-L-homoserine  (cytosol)
   Genes: metA [Bovatus_RS11645]

Genes: Bovatus_RS16280, Bovatus_RS22875, cysK, Bovatus_RS11545, Bovatus_RS09470, Bovatus_RS24125, Bovatus_RS07000, Bovatus_RS21495, metK, msrB, metH, Bovatus_RS00625, Bovatus_RS00980, ahcY, metA